Gut microbiome atlas model msp_0483: D-Alanine metabolism
Organism: Veillonella sp. CAG:933 (metagenomic species pangenome msp_0483)
3 reactions.
The model file names no subsystems; reactions are grouped by the subsystem or pathway that their identifiers have in BiGG, VMH, KEGG or MetaCyc, so a group may be only a fragment of its pathway.

- L-Alanine <-> D-Alanine in the cytosol. L-Alanine racemase (EC 5.1.1.1), no gene assigned.
- 2-Oxoglutarate + D-Alanine <-> Pyruvate + D-Glutamate in the cytosol. D-Alanine:2-oxoglutarate aminotransferase (EC 2.6.1.21), no gene assigned.
- ATP + 2 D-Alanine -> ADP + Phosphate + H+ + Ala-Ala in the cytosol. D-AlanineD-Alanine ligase (ADP-forming) (EC 6.3.2.4), no gene assigned.